One subsystem of GCA_000828055.2 (dienerlab/2026_strain_course), a genome-scale metabolic model of an organism or community that the file does not name: 29 reactions and 14 genes.

1. Succinyl-CoA:acetyl-CoA C-acyltransferase, EC 2.3.1.16, 2.3.1.9
   CoA + 3-Oxoadipyl-CoA -> Acetyl-CoA + Succinyl-CoA  (cytosol)
   Genes: CP010523_2_1381 or CP010523_2_2150 or CP010523_2_2710 or CP010523_2_2763 or CP010523_2_2782 or CP010523_2_4885 or CP010523_2_843
   KEGG R00829; MetaNetX MNXR94967

2. Acetyl-CoA:acetyl-CoA C-acetyltransferase, EC 2.3.1.16, 2.3.1.9
   2 Acetyl-CoA <-> CoA + Acetoacetyl-CoA  (cytosol)
   Genes: CP010523_2_1381 or CP010523_2_2150 or CP010523_2_2710 or CP010523_2_2763 or CP010523_2_2782 or CP010523_2_4885 or CP010523_2_843
   KEGG R00238; MetaNetX MNXR95194

3. (R)-3-Hydroxybutanoyl-CoA:NADP+ oxidoreductase, EC 1.1.1.36
   H+ + NADPH + Acetoacetyl-CoA -> NADP + (R)-3-Hydroxybutanoyl-CoA  (cytosol)
   Genes: CP010523_2_1382 or CP010523_2_2845 or CP010523_2_3099 or CP010523_2_3106 or CP010523_2_4884 or CP010523_2_771
   KEGG R01977; MetaNetX MNXR107256

4. (S)-3-Hydroxybutanoyl-CoA:NADP+ oxidoreductase, EC 1.1.1.36
   2 H+ + NADPH + Acetoacetyl-CoA -> NADP + 3-Hydroxybutanoyl-CoA  (cytosol)
   Genes: CP010523_2_1382 or CP010523_2_2784 or CP010523_2_2845 or CP010523_2_3099 or CP010523_2_3106 or CP010523_2_4884 or CP010523_2_771
   KEGG R05576; MetaNetX MNXR109694

5. 3_Hydroxybutyryl_CoA_reductase, EC 1.1.1.36
   NAD + M_3_Hydroxybutyryl_CoA <-> 2 H+ + NADH + Acetoacetyl-CoA  (cytosol)
   Genes: CP010523_2_1382 or CP010523_2_2845 or CP010523_2_3099 or CP010523_2_3106 or CP010523_2_4884 or CP010523_2_771

6. acetyl-CoA:propanoyl-CoA 2-C-acetyltransferase, EC 2.3.1.16, 2.3.1.9
   Acetyl-CoA + Propionyl-CoA <-> CoA + 2-Methylacetoacetyl-CoA  (cytosol)
   Genes: CP010523_2_1381 or CP010523_2_2150 or CP010523_2_2710 or CP010523_2_2763 or CP010523_2_2782 or CP010523_2_4885 or CP010523_2_843
   KEGG R00927; MetaNetX MNXR95195

7. butanoyl-CoA:acetyl-CoA C-butanoyltransferase, EC 2.3.1.16, 2.3.1.9
   Acetyl-CoA + Butyryl-CoA <-> CoA + 3-Oxohexanoyl-CoA  (cytosol)
   Genes: CP010523_2_1381 or CP010523_2_2150 or CP010523_2_2710 or CP010523_2_2763 or CP010523_2_2782 or CP010523_2_4885 or CP010523_2_843
   KEGG R01177; MetaNetX MNXR95196

8. (3R)-3-Hydroxyacyl-CoA:NADP+ oxidoreductase, EC 1.1.1.36
   H+ + NADPH + 3-Oxohexanoyl-CoA <-> NADP + (R)-Hydroxyhexanoyl-CoA  (cytosol)
   Genes: CP010523_2_1382 or CP010523_2_2845 or CP010523_2_3099 or CP010523_2_3106 or CP010523_2_4884 or CP010523_2_771

9. Octanoyl-CoA:acetyl-CoA C-acyltransferase, EC 2.3.1.16, 2.3.1.9
   Acetyl-CoA + Octanoyl-CoA <-> CoA + 3-Oxodecanoyl-CoA  (cytosol)
   Genes: CP010523_2_1381 or CP010523_2_2150 or CP010523_2_2710 or CP010523_2_2763 or CP010523_2_2782 or CP010523_2_4885 or CP010523_2_843
   KEGG R03778; MetaNetX MNXR95198

10. (3R)-3-Hydroxyacyl-CoA:NADP+ oxidoreductase, EC 1.1.1.36
   H+ + NADPH + 3-Oxodecanoyl-CoA <-> NADP + (R)-Hydroxydecanoyl-CoA  (cytosol)
   Genes: CP010523_2_1382 or CP010523_2_2845 or CP010523_2_3099 or CP010523_2_3106 or CP010523_2_4884 or CP010523_2_771

11. myristoyl-CoA:acetylCoA C-myristoyltransferase, EC 2.3.1.16, 2.3.1.9
   Acetyl-CoA + Myristoyl-CoA <-> CoA + 3-Oxopalmitoyl-CoA  (cytosol)
   Genes: CP010523_2_1381 or CP010523_2_2150 or CP010523_2_2710 or CP010523_2_2763 or CP010523_2_2782 or CP010523_2_4885 or CP010523_2_843
   KEGG R03991; MetaNetX MNXR95203

12. Decanoyl-CoA:acetyl-CoA C-acyltransferase, EC 2.3.1.16, 2.3.1.9
   Acetyl-CoA + Decanoyl-CoA <-> CoA + 3-Oxododecanoyl-CoA  (cytosol)
   Genes: CP010523_2_1381 or CP010523_2_2150 or CP010523_2_2710 or CP010523_2_2763 or CP010523_2_2782 or CP010523_2_4885 or CP010523_2_843
   KEGG R04742; MetaNetX MNXR95200

13. (R)-Hydroxyacyl-CoA:NADP oxidoreductase, EC 1.1.1.36
   H+ + NADPH + 3-Oxododecanoyl-CoA <-> NADP + (R)-3-Hydroxydodecanoyl-CoA  (cytosol)
   Genes: CP010523_2_1382 or CP010523_2_2845 or CP010523_2_3099 or CP010523_2_3106 or CP010523_2_4884 or CP010523_2_771

14. Hexanoyl-CoA:acetyl-CoA C-acyltransferase, EC 2.3.1.16, 2.3.1.9
   Acetyl-CoA + Hexanoyl-CoA <-> CoA + 3-Oxooctanoyl-CoA  (cytosol)
   Genes: CP010523_2_1381 or CP010523_2_2150 or CP010523_2_2710 or CP010523_2_2763 or CP010523_2_2782 or CP010523_2_4885 or CP010523_2_843
   KEGG R04747; MetaNetX MNXR109092

15. (3R)-3-Hydroxyacyl-CoA:NADP+ oxidoreductase, EC 1.1.1.36
   H+ + NADPH + 3-Oxooctanoyl-CoA <-> NADP + (R)-Hydroxyoctanoyl-CoA  (cytosol)
   Genes: CP010523_2_1382 or CP010523_2_2845 or CP010523_2_3099 or CP010523_2_3106 or CP010523_2_4884 or CP010523_2_771

16. rxn03796, EC 2.3.1.16, 2.3.1.9
   CoA + Benzoyl acetyl-CoA <-> H+ + Acetyl-CoA + Benzoyl-CoA  (cytosol)
   Genes: CP010523_2_1381 or CP010523_2_2150 or CP010523_2_2710 or CP010523_2_2763 or CP010523_2_2782 or CP010523_2_4885 or CP010523_2_843
   KEGG R05506; MetaNetX MNXR109642

17. Acyl-CoA:acetyl-CoA C-acyltransferase, EC 2.3.1.16, 2.3.1.9
   Acetyl-CoA + Acyl-CoA <-> CoA + 3-Oxoacyl-CoA  (cytosol)
   Genes: CP010523_2_1381 or CP010523_2_2150 or CP010523_2_2710 or CP010523_2_2763 or CP010523_2_2782 or CP010523_2_4885 or CP010523_2_843
   KEGG R00391; MetaNetX MNXR100928

18. (3R)-3-Hydroxyacyl-CoA:NADP+ oxidoreductase, EC 1.1.1.36
   NADP + (R)-3-Hydroxyacyl-CoA <-> H+ + NADPH + 3-Oxoacyl-CoA  (cytosol)
   Genes: CP010523_2_1382 or CP010523_2_2845 or CP010523_2_3099 or CP010523_2_3106 or CP010523_2_4884
   KEGG R01779; MetaNetX MNXR107165

19. Lauroyl-CoA:acetyl-CoA C-acyltransferase, EC 2.3.1.16, 2.3.1.9
   Acetyl-CoA + Lauroyl-CoA <-> CoA + 3-Oxotetradecanoyl-CoA  (cytosol)
   Genes: CP010523_2_1381 or CP010523_2_2150 or CP010523_2_2710 or CP010523_2_2763 or CP010523_2_2782 or CP010523_2_4885 or CP010523_2_843
   KEGG R03858; MetaNetX MNXR95201

20. (3R)-3-Hydroxyacyl-CoA:NADP+ oxidoreductase, EC 1.1.1.36
   H+ + NADPH + 3-Oxotetradecanoyl-CoA <-> NADP + (R)-3-hydroxytetradecanoyl-coa  (cytosol)
   Genes: CP010523_2_1382 or CP010523_2_2845 or CP010523_2_3099 or CP010523_2_3106 or CP010523_2_4884 or CP010523_2_771

21. rxn07681, EC 2.3.1.16, 2.3.1.9
   Acetyl-CoA + OPC6-CoA <-> CoA + 3-Oxo-OPC8-CoA  (cytosol)
   Genes: CP010523_2_1381 or CP010523_2_2150 or CP010523_2_2710 or CP010523_2_2763 or CP010523_2_2782 or CP010523_2_4885 or CP010523_2_843
   KEGG R07891; MetaNetX MNXR111474

22. rxn07685, EC 2.3.1.16, 2.3.1.9
   Acetyl-CoA + OPC4-CoA <-> CoA + 3-Oxo-OPC6-CoA  (cytosol)
   Genes: CP010523_2_1381 or CP010523_2_2150 or CP010523_2_2710 or CP010523_2_2763 or CP010523_2_2782 or CP010523_2_4885 or CP010523_2_843
   KEGG R07895; MetaNetX MNXR111478

23. rxn07689, EC 2.3.1.16, 2.3.1.9
   Acetyl-CoA + (+)-7-Isojasmonic acid CoA <-> CoA + 3-Oxo-OPC4-CoA  (cytosol)
   Genes: CP010523_2_1381 or CP010523_2_2150 or CP010523_2_2710 or CP010523_2_2763 or CP010523_2_2782 or CP010523_2_4885 or CP010523_2_843
   KEGG R07899; MetaNetX MNXR111482

24. rxn07727, EC 2.3.1.16, 2.3.1.9
   Acetyl-CoA + (4Z,7Z,10Z,13Z,16Z,19Z)-Docosahexaenoyl-CoA <-> CoA + (6Z,9Z,12Z,15Z,18Z,21Z)-3-Oxotetracosahexa-6,9,12,15,18,21-enoyl-CoA  (cytosol)
   Genes: CP010523_2_1381 or CP010523_2_2150 or CP010523_2_2710 or CP010523_2_2763 or CP010523_2_2782 or CP010523_2_4885 or CP010523_2_843
   KEGG R07937; MetaNetX MNXR111520

25. rxn07743, EC 2.3.1.16, 2.3.1.9
   Acetyl-CoA + (4Z,7Z,10Z,13Z,16Z)-Docosapentaenoyl-CoA <-> CoA + (6Z,9Z,12Z,15Z,18Z)-3-Oxotetracosapenta-6,9,12,15,18-enoyl-CoA  (cytosol)
   Genes: CP010523_2_1381 or CP010523_2_2150 or CP010523_2_2710 or CP010523_2_2763 or CP010523_2_2782 or CP010523_2_4885 or CP010523_2_843
   KEGG R07953; MetaNetX MNXR111536

26. 7-methyl-3-oxo-6-octenoyl-CoA:acetyl-CoA C-acyltransferase, EC 2.3.1.16, 2.3.1.9
   CoA + 7-Methyl-3-oxo-6-octenoyl-CoA <-> Acetyl-CoA + 5-Methylhex-4-enoyl-CoA  (cytosol)
   Genes: CP010523_2_1381 or CP010523_2_2150 or CP010523_2_2710 or CP010523_2_2763 or CP010523_2_2782 or CP010523_2_4885 or CP010523_2_843
   KEGG R08091; MetaNetX MNXR111670

27. 3-methylcrotonyl-CoA:acetyl-CoA C-acyltransferase, EC 2.3.1.16, 2.3.1.9
   CoA + 5-Methyl-3-oxo-4-hexenoyl-CoA <-> H+ + Acetyl-CoA + Dimethylacryloyl-CoA  (cytosol)
   Genes: CP010523_2_1381 or CP010523_2_2150 or CP010523_2_2710 or CP010523_2_2763 or CP010523_2_2782 or CP010523_2_4885 or CP010523_2_843
   KEGG R08095; MetaNetX MNXR111674

28. acetyl-CoA C-acyltransferase, putative / 3-ketoacyl-CoA thiolase, putative, EC 2.3.1.16, 2.3.1.9
   CoA + 3alpha,7alpha-Dihydroxy-5beta-24-oxocholestanoyl-CoA -> Propionyl-CoA + Chenodeoxyglycocholoyl-CoA  (cytosol)
   Genes: CP010523_2_1381 or CP010523_2_2150 or CP010523_2_2710 or CP010523_2_2763 or CP010523_2_2782 or CP010523_2_4885 or CP010523_2_843

29. 3-ketoacyl-CoA thiolase, EC 2.3.1.16, 2.3.1.9
   CoA + 3-Oxostearoyl-CoA -> H+ + Acetyl-CoA + Palmitoyl-CoA  (cytosol)
   Genes: CP010523_2_1381 or CP010523_2_2150 or CP010523_2_2710 or CP010523_2_2763 or CP010523_2_2782 or CP010523_2_4885 or CP010523_2_843

Subsystem: polyhydroxybutanoate biosynthesis